KBase model GCF_000092865.1: Reactions with no subsystem (part 1 of 2)
Organism: Cellulomonas flavigena DSM 20109
218 reactions and 195 genes.

- ATP + CoA + fa6 => PPi + AMP + fa6coa in the cytosol. FACOAL160(ISO) (EC 6.2.1.3), encoded by CFLA_RS05985 and CFLA_RS10760 and CFLA_RS01470 and CFLA_RS07060 and CFLA_RS10480.
- fa6coa + 1-isohexadecanoyl-sn-glycerol 3-phosphate => CoA + H+ + 1,2-diisohexadecanoyl-sn-glycerol 3-phosphate in the cytosol. isohexadecanoyl-1-acylglycerol-3-phosphate O-acyltransferase (EC 2.3.1.51), encoded by CFLA_RS15885 and CFLA_RS09750 and CFLA_RS10465 and CFLA_RS11695.
- CTP + 1,2-diisohexadecanoyl-sn-glycerol 3-phosphate <=> PPi + H+ + CDP-1,2-diisohexadecanoylglycerol in the cytosol. isohexadecanoyl-phosphatidate cytidylyltransferase (EC 2.7.7.41), encoded by CFLA_RS15890 and CFLA_RS07515.
- Glycerol-3-phosphate + CDP-1,2-diisohexadecanoylglycerol <=> CMP + Diisohexadecanoylphosphatidylglycerophosphate in the cytosol. isohexadecanoyl-CDPdiacylglycerol:sn-glycerol-3-phosphate 3-phosphatidyltransferase (EC 2.7.8.5), encoded by CFLA_RS15895 and CFLA_RS09030 and CFLA_RS07760 and CFLA_RS09565.
- CoA + 2 H+ + 14-methyl-pentadecanoyl-ACP <=> fa6coa + ACP in the cytosol. 14-methyl-pentadecanoyl-ACP:[acyl-carrier-protein] transferase (EC 2.3.1.0), encoded by CFLA_RS10880.
- CoA + Myristoyl-ACP <=> Myristoyl-CoA + ACP in the cytosol. [Acyl-carrier-protein] acetyltransferase, encoded by CFLA_RS10880.
- H+ + Myristoyl-CoA + 1-tetradecanoyl-sn-glycerol 3-phosphate => CoA + 1,2-ditetradecanoyl-sn-glycerol 3-phosphate in the cytosol. myristoyl-1-acylglycerol-3-phosphate O-acyltransferase (EC 2.3.1.51), encoded by CFLA_RS15885 and CFLA_RS09750 and CFLA_RS10465 and CFLA_RS11695.
- CoA + H+ + Octodecanoyl-ACP <=> strcoa + ACP in the cytosol. stearyl-ACP:[acyl-carrier-protein] transferase (EC 2.3.1.3), encoded by CFLA_RS10880.
- H+ + strcoa + 1-octadecanoyl-sn-glycerol 3-phosphate => CoA + 1,2-dioctadecanoyl-sn-glycerol 3-phosphate in the cytosol. stearoyl-1-acylglycerol-3-phosphate O-acyltransferase (EC 2.3.1.51), encoded by CFLA_RS15885 and CFLA_RS09750 and CFLA_RS10465 and CFLA_RS11695.
- CoA + 2 H+ + 13-methyl-tetra-decanoyl-ACP <=> fa3coa + ACP in the cytosol. 13-methyl-tetra-decanoyl-ACP:[acyl-carrier-protein] transferase (EC 2.3.1.0), encoded by CFLA_RS10880.
- fa3coa + 1-isopentadecanoyl-sn-glycerol 3-phosphate => CoA + H+ + 1,2-diisopentadecanoyl-sn-glycerol 3-phosphate in the cytosol. isopentadecanoyl-1-acylglycerol-3-phosphate O-acyltransferase (EC 2.3.1.51), encoded by CFLA_RS15885 and CFLA_RS09750 and CFLA_RS10465 and CFLA_RS11695.
- CTP + 1,2-diisopentadecanoyl-sn-glycerol 3-phosphate <=> PPi + H+ + CDP-1,2-diisopentadecanoylglycerol in the cytosol. isopentadecanoyl-phosphatidate cytidylyltransferase (EC 2.7.7.41), encoded by CFLA_RS15890 and CFLA_RS07515.
- Glycerol-3-phosphate + CDP-1,2-diisopentadecanoylglycerol <=> CMP + Diisopentadecanoylphosphatidylglycerophosphate in the cytosol. isopentadecanoyl-CDPdiacylglycerol:sn-glycerol-3-phosphate 3-phosphatidyltransferase (EC 2.7.8.5), encoded by CFLA_RS15895 and CFLA_RS09030 and CFLA_RS07760 and CFLA_RS09565.
- 2-Methylbutyryl-CoA + ACP <=> CoA + H+ + 2-methylbutyryl-ACP in the cytosol. 2-methylbutanoyl-CoA:[acyl-carrier-protein] transferase (EC 2.3.1.0), encoded by CFLA_RS10880.
- Malonyl-acyl-carrierprotein- + 2-methylbutyryl-ACP => CO2 + ACP + 4-methyl-3-oxo-hexanoyl-ACP in the cytosol. 4-methyl-3-oxo-hexanoyl-ACP:malonyl-[acyl-carrier-protein] C-acyltransferase (decarboxylating) (EC 2.3.1.0), encoded by CFLA_RS10895 and CFLA_RS10885.
- Isobutyryl-CoA + ACP <=> CoA + H+ + isobutyryl-ACP in the cytosol. 2-methylpropionyl-CoA:[acyl-carrier-protein] transferase (EC 2.3.1.0), encoded by CFLA_RS10880.
- Malonyl-acyl-carrierprotein- + isobutyryl-ACP => CO2 + ACP + 4-methyl-3-oxo-pentanoyl-ACP in the cytosol. 2-methylpropionyl-ACP:malonyl-[acyl-carrier-protein] C-acyltransferase (decarboxylating) (EC 2.3.1.0), encoded by CFLA_RS10895 and CFLA_RS10885.
- CoA + 2 H+ + 14-methyl-hexa-decanoyl-ACP <=> fa12coa + ACP in the cytosol. 14-methyl-hexa-decanoyl-ACP:[acyl-carrier-protein] transferase (EC 2.3.1.0), encoded by CFLA_RS10880.
- fa12coa + 1-anteisoheptadecanoyl-sn-glycerol 3-phosphate => CoA + H+ + 1,2-dianteisoheptadecanoyl-sn-glycerol 3-phosphate in the cytosol. anteisoheptadecanoyl-1-acylglycerol-3-phosphate O-acyltransferase (EC 2.3.1.51), encoded by CFLA_RS15885 and CFLA_RS09750 and CFLA_RS10465 and CFLA_RS11695.
- CTP + 1,2-dianteisoheptadecanoyl-sn-glycerol 3-phosphate <=> PPi + H+ + CDP-1,2-dianteisoheptadecanoylglycerol in the cytosol. anteisoheptadecanoyl-phosphatidate cytidylyltransferase (EC 2.7.7.41), encoded by CFLA_RS15890 and CFLA_RS07515.
- Glycerol-3-phosphate + CDP-1,2-dianteisoheptadecanoylglycerol <=> CMP + Dianteisoheptadecanoylphosphatidylglycerophosphate in the cytosol. anteisoheptadecanoyl-CDPdiacylglycerol:sn-glycerol-3-phosphate 3-phosphatidyltransferase (EC 2.7.8.5), encoded by CFLA_RS15895 and CFLA_RS09030 and CFLA_RS07760 and CFLA_RS09565.
- H2O + Dianteisoheptadecanoylphosphatidylglycerophosphate => Phosphate + H+ + Dianteisoheptadecanoylphosphatidylglycerol in the cytosol. anteisoheptadecanoyl-Phosphatidylglycerophosphate phosphohydrolase (EC 3.1.3.27), no gene assigned.
- 2 Dianteisoheptadecanoylphosphatidylglycerol => Glycerol + Anteisoheptadecanoylcardiolipin (B. subtilis) in the cytosol. anteisoheptadecanoyl-cardiolipin synthase, no gene assigned.
- 35.5403 H2O + 40.1102 ATP + 0.00309647 NAD + 0.00309647 NADP + 0.00309647 CoA + 0.00309647 FAD + 0.00309647 Pyridoxal phosphate + 0.00309647 S-Adenosyl-L-methionine + 0.219088 L-Glutamate + 0.00309647 Heme + 0.00309647 Mn2+ + 0.50987 Glycine + 0.00309647 Zn2+ + 0.427934 L-Alanine + 0.135407 GTP + 0.285438 L-Lysine + 0.200831 L-Aspartate + 0.00309647 GSH + 0.00309647 Sulfate + 0.246697 L-Arginine + 0.0841036 CTP + 0.219088 L-Glutamine + 0.179456 L-Serine + 0.00309647 TPP + 0.00309647 Cu2+ + 0.127801 L-Methionine + 0.0908319 UTP + 0.00309647 Ca2+ + 0.0472019 L-Tryptophan + 0.154519 L-Phenylalanine + 0.120677 L-Tyrosine + 0.0761465 L-Cysteine + 0.00309647 Tetrahydrofolate + 0.00309647 Cl- + 0.375389 L-Leucine + 0.00823256 dATP + 0.00309647 Putrescine + 0.0792636 L-Histidine + 0.184355 L-Proline + 0.200831 L-Asparagine + 0.00309647 Co2+ + 0.352233 L-Valine + 0.211073 L-Threonine + 0.00309647 Calomide + 0.00309647 10-Formyltetrahydrofolate + 0.00309647 K+ + 0.00309647 Riboflavin + 0.0238007 dGTP + 0.00309647 Mg + 0.00309647 Spermidine + 0.241799 L-Isoleucine + 0.00309647 5-Methyltetrahydrofolate + 0.0238007 dCTP + 0.00823256 TTP + 0.00309647 Siroheme + 0.0250106 Bactoprenyl diphosphate + 0.00309647 Fe2+ + 0.00309647 fe3 + 0.00309647 ACP + 0.00309647 2-Demethylmenaquinone 8 + 0.0250106 core oligosaccharide lipid A + 0.00309647 Menaquinone 8 + 0.010648 phosphatidylethanolamine dioctadecanoyl + 0.010648 Phosphatidylglycerol dioctadecanoyl + 0.00309647 Ubiquinone-8 + 0.0250106 Peptidoglycan polymer (n subunits) + 0.010648 Diisoheptadecanoylphosphatidylethanolamine + 0.010648 Dianteisoheptadecanoylphosphatidylethanolamine + 0.010648 Diisoheptadecanoylphosphatidylglycerol + 0.010648 Dianteisoheptadecanoylphosphatidylglycerol + 0.010648 Stearoylcardiolipin (B. subtilis) + 0.010648 Isoheptadecanoylcardiolipin (B. subtilis) + 0.010648 Anteisoheptadecanoylcardiolipin (B. subtilis) + Protein biosynthesis + DNA replication + RNA transcription => 40 ADP + 39.9969 Phosphate + 0.484585 PPi + 40 H+ + 0.00309647 Dimethylbenzimidazole + 0.00309647 Cobinamide + Biomass + 0.00309647 apo-ACP + 0.0250106 Peptidoglycan polymer (n-1 subunits) in the cytosol. GramNegativeBiomass auto biomass, no gene assigned.
- Prenol-45n teichoic acid-glucose substituted + Peptidoglycan polymer (n-1 subunits) <=> H+ + Undecaprenylphosphate + glycerol teichoic acid (n=45), linked, glucose substituted in the cytosol. Teichoic acid (glucose substituted) export (EC 3.6.3.40), encoded by CFLA_RS12000.
- Prenol-45n teichoic acid + Peptidoglycan polymer (n-1 subunits) <=> H+ + Undecaprenylphosphate + glycerol teichoic acid (n=45), linked, unsubstituted in the cytosol. Teichoic acid (unsubstituted) export (EC 3.6.3.40), encoded by CFLA_RS12000.
- Prenol-45n teichoic acid-alanine substituted + Peptidoglycan polymer (n-1 subunits) <=> H+ + Undecaprenylphosphate + glycerol teichoic acid (n=45), linked, D-ala substituted in the cytosol. Teichoic acid (D-alanine substituted) export (EC 3.6.3.40), encoded by CFLA_RS12000.
- Undecaprenyl-diphospho-N-acetylmuramoyl--N-acetylglucosamine-L-ala-D-glu-meso-2-6-diaminopimeloyl-D-ala-D-ala + Peptidoglycan polymer (n-1 subunits) <=> Bactoprenyl diphosphate + Peptidoglycan polymer (n subunits) in the cytosol. Peptidoglycan subunit synthesis, encoded by CFLA_RS18605 and CFLA_RS15650.
- L-Serine + CDP-1,2-dianteisoheptadecanoylglycerol => CMP + 2 H+ + Dianteisoheptadecanoylphosphatidylserine in the cytosol. anteisoheptadecanoyl-CDPdiacylglycerol-serine O-phosphatidyltransferase (EC 2.7.8.8), no gene assigned.
- 2 H+ + Dianteisoheptadecanoylphosphatidylserine => CO2 + Dianteisoheptadecanoylphosphatidylethanolamine in the cytosol. anteisoheptadecanoyl-phosphatidylserine decarboxylase (EC 4.1.1.65), no gene assigned.
- Glycerol-3-phosphate + fa12coa => CoA + 1-anteisoheptadecanoyl-sn-glycerol 3-phosphate in the cytosol. anteisoheptadecanoyl-glycerol-3-phosphate O-acyltransferase (EC 2.3.1.15), no gene assigned.
- CoA + 2 H+ + 12-methyl-tetra-decanoyl-ACP <=> fa4coa + ACP in the cytosol. 12-methyl-tetra-decanoyl-ACP:[acyl-carrier-protein] transferase (EC 2.3.1.0), encoded by CFLA_RS10880.
- fa4coa + 1-anteisopentadecanoyl-sn-glycerol 3-phosphate => CoA + H+ + 1,2-dianteisopentadecanoyl-sn-glycerol 3-phosphate in the cytosol. anteisopentadecanoyl-1-acylglycerol-3-phosphate O-acyltransferase (EC 2.3.1.51), encoded by CFLA_RS15885 and CFLA_RS09750 and CFLA_RS10465 and CFLA_RS11695.
- CTP + 1,2-dianteisopentadecanoyl-sn-glycerol 3-phosphate <=> PPi + H+ + CDP-1,2-dianteisopentadecanoylglycerol in the cytosol. anteisopentadecanoyl-phosphatidate cytidylyltransferase (EC 2.7.7.41), encoded by CFLA_RS15890 and CFLA_RS07515.
- Glycerol-3-phosphate + CDP-1,2-dianteisopentadecanoylglycerol <=> CMP + Dianteisopentadecanoylphosphatidylglycerophosphate in the cytosol. anteisopentadecanoyl-CDPdiacylglycerol:sn-glycerol-3-phosphate 3-phosphatidyltransferase (EC 2.7.8.5), encoded by CFLA_RS15895 and CFLA_RS09030 and CFLA_RS09565 and CFLA_RS07760.
- CoA + 2 H+ + 12-methyl-tridecanoyl-ACP <=> fa1coa + ACP in the cytosol. 12-methyl-tridecanoyl-ACP:[acyl-carrier-protein] transferase (EC 2.3.1.0), encoded by CFLA_RS10880.
- fa1coa + 1-isotetradecanoyl-sn-glycerol 3-phosphate => CoA + H+ + 1,2-diisotetradecanoyl-sn-glycerol 3-phosphate in the cytosol. isotetradecanoyl-1-acylglycerol-3-phosphate O-acyltransferase (EC 2.3.1.51), encoded by CFLA_RS15885 and CFLA_RS09750 and CFLA_RS10465 and CFLA_RS11695.
- CTP + 1,2-diisotetradecanoyl-sn-glycerol 3-phosphate <=> PPi + H+ + CDP-1,2-diisotetradecanoylglycerol in the cytosol. isotetradecanoyl-phosphatidate cytidylyltransferase (EC 2.7.7.41), encoded by CFLA_RS15890 and CFLA_RS07515.
- Glycerol-3-phosphate + CDP-1,2-diisotetradecanoylglycerol <=> CMP + Diisotetradecanoylphosphatidylglycerophosphate in the cytosol. isotetradecanoyl-CDPdiacylglycerol:sn-glycerol-3-phosphate 3-phosphatidyltransferase (EC 2.7.8.5), encoded by CFLA_RS15895 and CFLA_RS09030 and CFLA_RS09565 and CFLA_RS07760.
- CoA + 2 H+ + 15-methyl-hexa-decanoyl-ACP <=> fa11coa + ACP in the cytosol. 15-methyl-hexa-decanoyl-ACP:[acyl-carrier-protein] transferase (EC 2.3.1.0), encoded by CFLA_RS10880.
- fa11coa + 1-isoheptadecanoyl-sn-glycerol 3-phosphate => CoA + H+ + 1,2-diisoheptadecanoyl-sn-glycerol 3-phosphate in the cytosol. isoheptadecanoyl-1-acylglycerol-3-phosphate O-acyltransferase (EC 2.3.1.51), encoded by CFLA_RS15885 and CFLA_RS09750 and CFLA_RS10465 and CFLA_RS11695.
- CTP + 1,2-diisoheptadecanoyl-sn-glycerol 3-phosphate <=> PPi + H+ + CDP-1,2-diisoheptadecanoylglycerol in the cytosol. isoheptadecanoyl-phosphatidate cytidylyltransferase (EC 2.7.7.41), encoded by CFLA_RS15890 and CFLA_RS07515.
- Glycerol-3-phosphate + CDP-1,2-diisoheptadecanoylglycerol <=> CMP + Diisoheptadecanoylphosphatidylglycerophosphate in the cytosol. isoheptadecanoyl-CDPdiacylglycerol:sn-glycerol-3-phosphate 3-phosphatidyltransferase (EC 2.7.8.5), encoded by CFLA_RS15895 and CFLA_RS09030 and CFLA_RS09565 and CFLA_RS07760.
- H2O + Diisoheptadecanoylphosphatidylglycerophosphate => Phosphate + H+ + Diisoheptadecanoylphosphatidylglycerol in the cytosol. isoheptadecanoyl-Phosphatidylglycerophosphate phosphohydrolase (EC 3.1.3.27), no gene assigned.
- 2 Diisoheptadecanoylphosphatidylglycerol => Glycerol + Isoheptadecanoylcardiolipin (B. subtilis) in the cytosol. isoheptadecanoyl-cardiolipin synthase, no gene assigned.
- L-Serine + CDP-1,2-diisoheptadecanoylglycerol => CMP + 2 H+ + Diisoheptadecanoylphosphatidylserine in the cytosol. isoheptadecanoyl-CDPdiacylglycerol-serine O-phosphatidyltransferase (EC 2.7.8.8), no gene assigned.
- 2 H+ + Diisoheptadecanoylphosphatidylserine => CO2 + Diisoheptadecanoylphosphatidylethanolamine in the cytosol. isoheptadecanoyl-phosphatidylserine decarboxylase (EC 4.1.1.65), no gene assigned.
- Glycerol-3-phosphate + fa11coa => CoA + 1-isoheptadecanoyl-sn-glycerol 3-phosphate in the cytosol. isoheptadecanoyl-glycerol-3-phosphate O-acyltransferase (EC 2.3.1.15), no gene assigned.
- Isovaleryl-CoA + ACP <=> CoA + H+ + isovaleryl-ACP in the cytosol. 3-methylbutanoyl-CoA:[acyl-carrier-protein] transferase (EC 2.3.1.0), encoded by CFLA_RS10880.
- Malonyl-acyl-carrierprotein- + isovaleryl-ACP => CO2 + ACP + 5-methyl-3-oxo-hexanoyl-ACP in the cytosol. 3-methylbutanoyl-ACP:malonyl-[acyl-carrier-protein] C-acyltransferase (decarboxylating) (EC 2.3.1.0), encoded by CFLA_RS10895 and CFLA_RS10885.
- Lauroyl-CoA + ACP => CoA + Dodecanoyl-ACP in the cytosol. [Acyl-carrier-protein] acetyltransferase, no gene assigned.
- NADPH + H+ + 5-methyl-3-oxo-hexanoyl-ACP <=> NADP + 5-methyl-3-hydroxy-hexanoyl-ACP in the cytosol. 5-methyl-3-oxo-hexanoyl-ACP:NADP+ oxidoreductase (EC 1.1.1.0), encoded by CFLA_RS01195 and CFLA_RS08520 and CFLA_RS14855 and CFLA_RS04390 and CFLA_RS01485 and CFLA_RS12215.
- 5-methyl-3-hydroxy-hexanoyl-ACP => H2O + 5-methyl-trans-hex-2-enoyl-ACP in the cytosol. 5-methyl-3-hydroxy-hexanoyl-ACP hydro-lyase (EC 4.2.1.0), no gene assigned.
- NADPH + H+ + 5-methyl-trans-hex-2-enoyl-ACP => NADP + 5-methyl-hexanoyl-ACP in the cytosol. 5-methyl-trans-hex-2-enoyl-ACP:NADP+ oxidoreductase (A-specific) (EC 1.3.1.0), encoded by CFLA_RS15720.
- Malonyl-acyl-carrierprotein- + 5-methyl-hexanoyl-ACP => CO2 + ACP + 7-methyl-3-oxo-octanoyl-ACP in the cytosol. 5-methyl-hexanoyl-ACP:malonyl-[acyl-carrier-protein] C-acyltransferase (decarboxylating) (EC 2.3.1.0), encoded by CFLA_RS10895 and CFLA_RS10885.
- NADPH + H+ + 7-methyl-3-oxo-octanoyl-ACP <=> NADP + 7-methyl-3-hydroxy-octanoyl-ACP in the cytosol. 7-methyl-3-oxo-octanoyl-ACP:NADP+ oxidoreductase (EC 1.1.1.0), encoded by CFLA_RS01195 and CFLA_RS08520 and CFLA_RS14855 and CFLA_RS04390 and CFLA_RS01485 and CFLA_RS12215.
- 7-methyl-3-hydroxy-octanoyl-ACP => H2O + 7-methyl-trans-oct-2-enoyl-ACP in the cytosol. 7-methyl-3-hydroxy-octanoyl-ACP hydro-lyase (EC 4.2.1.0), no gene assigned.
- NADH + H+ + 7-methyl-trans-oct-2-enoyl-ACP => NAD + 7-methyl-octanoyl-ACP in the cytosol. 7-methyl-trans-oct-2-enoyl-ACP:NAD+ oxidoreductase (A-specific) (EC 1.3.1.0), encoded by CFLA_RS04260 and CFLA_RS08525.
- Malonyl-acyl-carrierprotein- + 7-methyl-octanoyl-ACP => CO2 + ACP + 9-methyl-3-oxo-decanoyl-ACP in the cytosol. 7-methyl-octanoyl-ACP:malonyl-[acyl-carrier-protein] C-acyltransferase (decarboxylating) (EC 2.3.1.0), encoded by CFLA_RS10895 and CFLA_RS10885.
- NADPH + H+ + 9-methyl-3-oxo-decanoyl-ACP <=> NADP + 9-methyl-3-hydroxy-decanoyl-ACP in the cytosol. 9-methyl-3-oxo-decanoyl-ACP:NADP+ oxidoreductase (EC 1.1.1.0), encoded by CFLA_RS01195 and CFLA_RS08520 and CFLA_RS14855 and CFLA_RS04390 and CFLA_RS01485 and CFLA_RS12215.
- 9-methyl-3-hydroxy-decanoyl-ACP => H2O + 9-methyl-trans-dec-2-enoyl-ACP in the cytosol. 9-methyl-3-hydroxy-decanoyl-ACP hydro-lyase (EC 4.2.1.0), no gene assigned.
- NADH + H+ + 9-methyl-trans-dec-2-enoyl-ACP => NAD + 9-methyl-decanoyl-ACP in the cytosol. 9-methyl-trans-dec-2-enoyl-ACP:NAD+ oxidoreductase (A-specific) (EC 1.3.1.0), encoded by CFLA_RS04260 and CFLA_RS08525.
- Malonyl-acyl-carrierprotein- + 9-methyl-decanoyl-ACP => CO2 + ACP + 11-methyl-3-oxo-dodecanoyl-ACP in the cytosol. 9-methyl-decanoyl-ACP:malonyl-[acyl-carrier-protein] C-acyltransferase (decarboxylating) (EC 2.3.1.0), encoded by CFLA_RS10895 and CFLA_RS10885.
- NADPH + H+ + 11-methyl-3-oxo-dodecanoyl-ACP <=> NADP + 11-methyl-3-hydroxy-dodecanoyl-ACP in the cytosol. 11-methyl-3-oxo-dodecanoyl-ACP:NADP+ oxidoreductase (EC 1.1.1.0), encoded by CFLA_RS01195 and CFLA_RS08520 and CFLA_RS14855 and CFLA_RS04390 and CFLA_RS01485 and CFLA_RS12215.
- 11-methyl-3-hydroxy-dodecanoyl-ACP => H2O + 11-methyl-trans-dodec-2-enoyl-ACP in the cytosol. 11-methyl-3-hydroxy-dodecanoyl-ACP hydro-lyase (EC 4.2.1.0), no gene assigned.
- NADH + H+ + 11-methyl-trans-dodec-2-enoyl-ACP => NAD + 11-methyl-dodecanoyl-ACP in the cytosol. 11-methyl-trans-dodec-2-enoyl-ACP:NAD+ oxidoreductase (A-specific) (EC 1.3.1.0), encoded by CFLA_RS04260 and CFLA_RS08525.
- Malonyl-acyl-carrierprotein- + 11-methyl-dodecanoyl-ACP => CO2 + ACP + 13-methyl-3-oxo-tetra-decanoyl-ACP in the cytosol. 11-methyl-dodecanoyl-ACP:malonyl-[acyl-carrier-protein] C-acyltransferase (decarboxylating) (EC 2.3.1.0), encoded by CFLA_RS10895 and CFLA_RS10885.
- NADPH + H+ + 13-methyl-3-oxo-tetra-decanoyl-ACP <=> NADP + 13-methyl-3-hydroxy-tetra-decanoyl-ACP in the cytosol. 13-methyl-3-oxo-tetra-decanoyl-ACP:NADP+ oxidoreductase (EC 1.1.1.0), encoded by CFLA_RS01195 and CFLA_RS08520 and CFLA_RS14855 and CFLA_RS04390 and CFLA_RS01485 and CFLA_RS12215.
- 13-methyl-3-hydroxy-tetra-decanoyl-ACP => H2O + 13-methyl-trans-tetra-dec-2-enoyl-ACP in the cytosol. 13-methyl-3-hydroxy-tetra-decanoyl-ACP hydro-lyase (EC 4.2.1.0), no gene assigned.
- NADH + H+ + 13-methyl-trans-tetra-dec-2-enoyl-ACP => NAD + 13-methyl-tetra-decanoyl-ACP in the cytosol. 13-methyl-trans-tetra-dec-2-enoyl-ACP:NAD+ oxidoreductase (A-specific) (EC 1.3.1.0), encoded by CFLA_RS04260 and CFLA_RS08525.
- Malonyl-acyl-carrierprotein- + 13-methyl-tetra-decanoyl-ACP => CO2 + ACP + 15-methyl-3-oxo-hexa-decanoyl-ACP in the cytosol. 13-methyl-tetra-decanoyl-ACP:malonyl-[acyl-carrier-protein] C-acyltransferase (decarboxylating) (EC 2.3.1.0), encoded by CFLA_RS10895 and CFLA_RS10885.
- NADPH + H+ + 15-methyl-3-oxo-hexa-decanoyl-ACP <=> NADP + 15-methyl-3-hydroxy-hexa-decanoyl-ACP in the cytosol. 15-methyl-3-oxo-hexa-decanoyl-ACP:NADP+ oxidoreductase (EC 1.1.1.0), encoded by CFLA_RS01195 and CFLA_RS08520 and CFLA_RS14855 and CFLA_RS04390 and CFLA_RS01485 and CFLA_RS12215.
- 15-methyl-3-hydroxy-hexa-decanoyl-ACP => H2O + 15-methyl-trans-hexa-dec-2-enoyl-ACP in the cytosol. 15-methyl-3-hydroxy-hexa-decanoyl-ACP hydro-lyase (EC 4.2.1.0), no gene assigned.
- NADPH + H+ + 15-methyl-trans-hexa-dec-2-enoyl-ACP => NADP + 15-methyl-hexa-decanoyl-ACP in the cytosol. 15-methyl-trans-hexa-dec-2-enoyl-ACP:NADP+ oxidoreductase (A-specific) (EC 1.3.1.0), encoded by CFLA_RS15720.
- NADH + H+ + 15-methyl-trans-hexa-dec-2-enoyl-ACP => NAD + 15-methyl-hexa-decanoyl-ACP in the cytosol. 15-methyl-trans-hexa-dec-2-enoyl-ACP:NAD+ oxidoreductase (A-specific) (EC 1.3.1.0), encoded by CFLA_RS04260 and CFLA_RS08525.
- NADPH + H+ + 13-methyl-trans-tetra-dec-2-enoyl-ACP => NADP + 13-methyl-tetra-decanoyl-ACP in the cytosol. 13-methyl-trans-tetra-dec-2-enoyl-ACP:NADP+ oxidoreductase (A-specific) (EC 1.3.1.0), encoded by CFLA_RS15720.
- NADPH + H+ + 11-methyl-trans-dodec-2-enoyl-ACP => NADP + 11-methyl-dodecanoyl-ACP in the cytosol. 11-methyl-trans-dodec-2-enoyl-ACP:NADP+ oxidoreductase (A-specific) (EC 1.3.1.0), encoded by CFLA_RS15720.
- NADPH + H+ + 9-methyl-trans-dec-2-enoyl-ACP => NADP + 9-methyl-decanoyl-ACP in the cytosol. 9-methyl-trans-dec-2-enoyl-ACP:NADP+ oxidoreductase (A-specific) (EC 1.3.1.0), encoded by CFLA_RS15720.
- NADPH + H+ + 7-methyl-trans-oct-2-enoyl-ACP => NADP + 7-methyl-octanoyl-ACP in the cytosol. 7-methyl-trans-oct-2-enoyl-ACP:NADP+ oxidoreductase (A-specific) (EC 1.3.1.0), encoded by CFLA_RS15720.
- NADH + H+ + 5-methyl-trans-hex-2-enoyl-ACP => NAD + 5-methyl-hexanoyl-ACP in the cytosol. 5-methyl-trans-hex-2-enoyl-ACP:NAD+ oxidoreductase (A-specific) (EC 1.3.1.0), encoded by CFLA_RS04260 and CFLA_RS08525.
- NADPH + H+ + 4-methyl-3-oxo-pentanoyl-ACP <=> NADP + 4-methyl-3-hydroxy-pentanoyl-ACP in the cytosol. 4-methyl-3-oxo-pentanoyl-ACP:NADP+ oxidoreductase (EC 1.1.1.0), encoded by CFLA_RS01195 and CFLA_RS08520 and CFLA_RS14855 and CFLA_RS04390 and CFLA_RS01485 and CFLA_RS12215.
- NADPH + H+ + 4-methyl-3-oxo-hexanoyl-ACP <=> NADP + 4-methyl-3-hydroxy-hexanoyl-ACP in the cytosol. 4-methyl-3-oxo-hexanoyl-ACP:NADP+ oxidoreductase (EC 1.1.1.0), encoded by CFLA_RS01195 and CFLA_RS08520 and CFLA_RS14855 and CFLA_RS04390 and CFLA_RS01485 and CFLA_RS12215.
- 4-methyl-3-hydroxy-hexanoyl-ACP => H2O + 4-methyl-trans-hex-2-enoyl-ACP in the cytosol. 4-methyl-3-hydroxy-hexanoyl-ACP hydro-lyase (EC 4.2.1.0), no gene assigned.
- NADPH + H+ + 4-methyl-trans-hex-2-enoyl-ACP => NADP + 4-methyl-hexanoyl-ACP in the cytosol. 4-methyl-trans-hex-2-enoyl-ACP:NADP+ oxidoreductase (A-specific) (EC 1.3.1.0), encoded by CFLA_RS15720.
- Malonyl-acyl-carrierprotein- + 4-methyl-hexanoyl-ACP => CO2 + ACP + 6-methyl-3-oxo-octanoyl-ACP in the cytosol. 4-methyl-hexanoyl-ACP:malonyl-[acyl-carrier-protein] C-acyltransferase (decarboxylating) (EC 2.3.1.0), encoded by CFLA_RS10895 and CFLA_RS10885.
- NADPH + H+ + 6-methyl-3-oxo-octanoyl-ACP <=> NADP + 6-methyl-3-hydroxy-octanoyl-ACP in the cytosol. 6-methyl-3-oxo-octanoyl-ACP:NADP+ oxidoreductase (EC 1.1.1.0), encoded by CFLA_RS01195 and CFLA_RS08520 and CFLA_RS14855 and CFLA_RS04390 and CFLA_RS01485 and CFLA_RS12215.
- 6-methyl-3-hydroxy-octanoyl-ACP => H2O + 6-methyl-trans-oct-2-enoyl-ACP in the cytosol. 6-methyl-3-hydroxy-octanoyl-ACP hydro-lyase (EC 4.2.1.0), no gene assigned.
- NADH + H+ + 6-methyl-trans-oct-2-enoyl-ACP => NAD + 6-methyl-octanoyl-ACP in the cytosol. 6-methyl-trans-oct-2-enoyl-ACP:NAD+ oxidoreductase (A-specific) (EC 1.3.1.0), encoded by CFLA_RS04260 and CFLA_RS08525.
- Malonyl-acyl-carrierprotein- + 6-methyl-octanoyl-ACP => CO2 + ACP + 8-methyl-3-oxo-decanoyl-ACP in the cytosol. 6-methyl-octanoyl-ACP:malonyl-[acyl-carrier-protein] C-acyltransferase (decarboxylating) (EC 2.3.1.0), encoded by CFLA_RS10895 and CFLA_RS10885.
- NADPH + H+ + 8-methyl-3-oxo-decanoyl-ACP <=> NADP + 8-methyl-3-hydroxy-decanoyl-ACP in the cytosol. 8-methyl-3-oxo-decanoyl-ACP:NADP+ oxidoreductase (EC 1.1.1.0), encoded by CFLA_RS01195 and CFLA_RS08520 and CFLA_RS14855 and CFLA_RS04390 and CFLA_RS01485 and CFLA_RS12215.
- 8-methyl-3-hydroxy-decanoyl-ACP => H2O + 8-methyl-trans-dec-2-enoyl-ACP in the cytosol. 8-methyl-3-hydroxy-decanoyl-ACP hydro-lyase (EC 4.2.1.0), no gene assigned.
- NADH + H+ + 8-methyl-trans-dec-2-enoyl-ACP => NAD + 8-methyl-decanoyl-ACP in the cytosol. 8-methyl-trans-dec-2-enoyl-ACP:NAD+ oxidoreductase (A-specific) (EC 1.3.1.0), encoded by CFLA_RS04260 and CFLA_RS08525.
- Malonyl-acyl-carrierprotein- + 8-methyl-decanoyl-ACP => CO2 + ACP + 10-methyl-3-oxo-dodecanoyl-ACP in the cytosol. 8-methyl-decanoyl-ACP:malonyl-[acyl-carrier-protein] C-acyltransferase (decarboxylating) (EC 2.3.1.0), encoded by CFLA_RS10895 and CFLA_RS10885.
- NADPH + H+ + 10-methyl-3-oxo-dodecanoyl-ACP <=> NADP + 10-methyl-3-hydroxy-dodecanoyl-ACP in the cytosol. 10-methyl-3-oxo-dodecanoyl-ACP:NADP+ oxidoreductase (EC 1.1.1.0), encoded by CFLA_RS01195 and CFLA_RS08520 and CFLA_RS14855 and CFLA_RS04390 and CFLA_RS01485 and CFLA_RS12215.
- 10-methyl-3-hydroxy-dodecanoyl-ACP => H2O + 10-methyl-trans-dodec-2-enoyl-ACP in the cytosol. 10-methyl-3-hydroxy-dodecanoyl-ACP hydro-lyase (EC 4.2.1.0), no gene assigned.
- NADPH + H+ + 10-methyl-trans-dodec-2-enoyl-ACP => NADP + 10-methyl-dodecanoyl-ACP in the cytosol. 10-methyl-trans-dodec-2-enoyl-ACP:NADP+ oxidoreductase (A-specific) (EC 1.3.1.0), encoded by CFLA_RS15720.
- Malonyl-acyl-carrierprotein- + 10-methyl-dodecanoyl-ACP => CO2 + ACP + 12-methyl-3-oxo-tetra-decanoyl-ACP in the cytosol. 10-methyl-dodecanoyl-ACP:malonyl-[acyl-carrier-protein] C-acyltransferase (decarboxylating) (EC 2.3.1.0), encoded by CFLA_RS10895 and CFLA_RS10885.
- NADPH + H+ + 12-methyl-3-oxo-tetra-decanoyl-ACP <=> NADP + 12-methyl-3-hydroxy-tetra-decanoyl-ACP in the cytosol. 12-methyl-3-oxo-tetra-decanoyl-ACP:NADP+ oxidoreductase (EC 1.1.1.0), encoded by CFLA_RS01195 and CFLA_RS08520 and CFLA_RS14855 and CFLA_RS04390 and CFLA_RS01485 and CFLA_RS12215.
- 12-methyl-3-hydroxy-tetra-decanoyl-ACP => H2O + 12-methyl-trans-tetra-dec-2-enoyl-ACP in the cytosol. 12-methyl-3-hydroxy-tetra-decanoyl-ACP hydro-lyase (EC 4.2.1.0), no gene assigned.
- NADH + H+ + 12-methyl-trans-tetra-dec-2-enoyl-ACP => NAD + 12-methyl-tetra-decanoyl-ACP in the cytosol. 12-methyl-trans-tetra-dec-2-enoyl-ACP:NAD+ oxidoreductase (A-specific) (EC 1.3.1.0), encoded by CFLA_RS04260 and CFLA_RS08525.
- Malonyl-acyl-carrierprotein- + 12-methyl-tetra-decanoyl-ACP => CO2 + ACP + 14-methyl-3-oxo-hexa-decanoyl-ACP in the cytosol. 12-methyl-tetra-decanoyl-ACP:malonyl-[acyl-carrier-protein] C-acyltransferase (decarboxylating) (EC 2.3.1.0), encoded by CFLA_RS10895 and CFLA_RS10885.